Cardiolipin Biosynthesis CL(22:5(4Z,7Z,10Z,13Z,16Z)/20:4(5Z,8Z,11Z,14Z)/22:6(4Z,7Z,10Z,13Z,16Z,19Z)/22:5(7Z,10Z,13Z,16Z,19Z)) (SMP0080168, PW081184)

Organism: Bos taurus
Category: Metabolite Pathway / Metabolic
Propagated by homology from SMP0029971

Description:
Cardiolipin (CL) is an important component of the inner mitochondrial membrane where it constitutes about 20% of the total lipid composition. It is essential for the optimal function of numerous enzymes that are involved in mitochondrial energy metabolism. (Wikipedia) Cardiolipin biosynthesis occurs mainly in the mitochondria, but there also exists an alternative synthesis route for CDP-diacylglycerol that takes place in the endoplasmic reticulum. This second route may supplement this pathway. All membrane-localized enzymes are coloured dark green in the image. First, dihydroxyacetone phosphate (or glycerone phosphate) from glycolysis is used by the cytosolic enzyme glycerol-3-phosphate dehydrogenase [NAD(+)] to synthesize sn-glycerol 3-phosphate. Second, the mitochondrial outer membrane enzyme glycerol-3-phosphate acyltransferase esterifies an acyl-group to the sn-1 position of sn-glycerol 3-phosphate to form 1-acyl-sn-glycerol 3-phosphate (lysophosphatidic acid or LPA). Third, the enzyme 1-acyl-sn-glycerol-3-phosphate acyltransferase converts LPA into phosphatidic acid (PA or 1,2-diacyl-sn-glycerol 3-phosphate) by esterifying an acyl-group to the sn-2 position of the glycerol backbone. PA is then transferred to the inner mitochondrial membrane to continue cardiolipin synthesis. Fourth, magnesium-dependent phosphatidate cytidylyltransferase catalyzes the conversion of PA into CDP-diacylglycerol. Fifth, CDP-diacylglycerol--glycerol-3-phosphate 3-phosphatidyltransferase synthesizes phosphatidylglycerophosphate (PGP). Sixth, phosphatidylglycerophosphatase and protein-tyrosine phosphatase dephosphorylates PGP to form phosphatidylglycerol (PG). Last, cardiolipin synthase catalyzes the synthesis of cardiolipin by transferring a phosphatidyl group from a second CDP-diacylglycerol to PG. It requires a divalent metal cation cofactor.

Reactions and transport:
1. NADH + Dihydroxyacetone phosphate + Hydrogen Ion => NAD + Glycerol 3-phosphate; catalyst: Glycerol-3-phosphate dehydrogenase [NAD(+)], cytoplasmic (GPD1)
2. Osbondoyl-CoA + Glycerol 3-phosphate => Coenzyme A + LPA(22:5(4Z,7Z,10Z,13Z,16Z)/0:0); catalyst: Dihydroxyacetone phosphate acyltransferase (GNPAT)
3. Arachidonyl-CoA + LPA(22:5(4Z,7Z,10Z,13Z,16Z)/0:0) => Coenzyme A + PA(22:5(4Z,7Z,10Z,13Z,16Z)/20:4(5Z,8Z,11Z,14Z)); catalyst: 1-acyl-sn-glycerol-3-phosphate acyltransferase delta (AGPAT4)
4. Transport: PA(22:5(4Z,7Z,10Z,13Z,16Z)/20:4(5Z,8Z,11Z,14Z)) [Mitochondrial Outer Membrane] => PA(22:5(4Z,7Z,10Z,13Z,16Z)/20:4(5Z,8Z,11Z,14Z)) [Mitochondrial Inner Membrane]
5. Cytidine triphosphate + PA(22:5(4Z,7Z,10Z,13Z,16Z)/20:4(5Z,8Z,11Z,14Z)) => CDP-DG(22:5(4Z,7Z,10Z,13Z,16Z)/20:4(5Z,8Z,11Z,14Z)) + Pyrophosphate; catalyst: Phosphatidate cytidylyltransferase 2 (CDS2); EC 2.7.7.41
6. CDP-DG(22:5(4Z,7Z,10Z,13Z,16Z)/20:4(5Z,8Z,11Z,14Z)) + Glycerol 3-phosphate => Cytidine monophosphate + PGP(22:5(4Z,7Z,10Z,13Z,16Z)/20:4(5Z,8Z,11Z,14Z)); catalyst: CDP-diacylglycerol--glycerol-3-phosphate 3-phosphatidyltransferase, mitochondrial (PGS1); EC 2.7.8.5
7. Water + PGP(22:5(4Z,7Z,10Z,13Z,16Z)/20:4(5Z,8Z,11Z,14Z)) => PG(22:5(4Z,7Z,10Z,13Z,16Z)/20:4(5Z,8Z,11Z,14Z)) + Phosphate; catalyst: Protein tyrosine phosphatase, mitochondrial 1 (PTPMT1)
8. PG(22:5(4Z,7Z,10Z,13Z,16Z)/20:4(5Z,8Z,11Z,14Z)) + CDP-DG(22:6(4Z,7Z,10Z,13Z,16Z,19Z)/22:5(7Z,10Z,13Z,16Z,19Z)) => Cytidine monophosphate + CL(22:5(4Z,7Z,10Z,13Z,16Z)/20:4(5Z,8Z,11Z,14Z)/22:6(4Z,7Z,10Z,13Z,16Z,19Z)/22:5(7Z,10Z,13Z,16Z,19Z)); catalyst: CRLS1 protein (CRLS1)

Linked pathways:
Glycolysis via Dihydroxyacetone phosphate

Proteins:
Glycerol-3-phosphate dehydrogenase [NAD(+)], cytoplasmic (GPD1, Q5EA88); Phosphatidate cytidylyltransferase 2 (CDS2, A0JNC1); Dihydroxyacetone phosphate acyltransferase (GNPAT, A4IF87); CDP-diacylglycerol--glycerol-3-phosphate 3-phosphatidyltransferase, mitochondrial (PGS1, Q2KJ28); CRLS1 protein (CRLS1, A5PJS7); Protein tyrosine phosphatase, mitochondrial 1 (PTPMT1, Q2NKZ7); 1-acyl-sn-glycerol-3-phosphate acyltransferase delta (AGPAT4, Q5E9R2)

Metabolites:
Arachidonyl-CoA; CDP-DG(22:5(4Z,7Z,10Z,13Z,16Z)/20:4(5Z,8Z,11Z,14Z)); CDP-DG(22:6(4Z,7Z,10Z,13Z,16Z,19Z)/22:5(7Z,10Z,13Z,16Z,19Z)); CL(22:5(4Z,7Z,10Z,13Z,16Z)/20:4(5Z,8Z,11Z,14Z)/22:6(4Z,7Z,10Z,13Z,16Z,19Z)/22:5(7Z,10Z,13Z,16Z,19Z)); Coenzyme A; Cytidine monophosphate; Cytidine triphosphate; Dihydroxyacetone phosphate; Glycerol 3-phosphate; Hydrogen Ion; LPA(22:5(4Z,7Z,10Z,13Z,16Z)/0:0); NAD; NADH; Osbondoyl-CoA; PA(22:5(4Z,7Z,10Z,13Z,16Z)/20:4(5Z,8Z,11Z,14Z)); PG(22:5(4Z,7Z,10Z,13Z,16Z)/20:4(5Z,8Z,11Z,14Z)); PGP(22:5(4Z,7Z,10Z,13Z,16Z)/20:4(5Z,8Z,11Z,14Z)); Phosphate; Pyrophosphate; Water

References:
PMID 22409430, PMID 16305752, PMID 19393038